Leptothrix_0 (cgj-tang/MAMBO_MCMC_run): genome-scale metabolic model of an organism or community that the file does not name
File Leptothrix_0.xml in the GitHub repository cgj-tang/MAMBO_MCMC_run.

The model has 1246 reactions, 1147 metabolites and 967 genes. Metabolites by compartment: cytosol_0 1044, extracellular_0 103.
The model file names no subsystems; reactions are grouped by the subsystem or pathway that their identifiers have in BiGG, VMH, KEGG or MetaCyc, so a group may be only a fragment of its pathway.

Subsystems (reactions, genes):
- Reactions with no subsystem: 359, 270
- Transport: 120, 157
- Exchange and demand reactions: 105, 0
- Purine metabolism: 50, 51
- Pyrimidine metabolism: 36, 37
- Fatty acid biosynthesis: 32, 18
- Porphyrin and chlorophyll metabolism: 30, 26
- Glycine, serine and threonine metabolism: 26, 32
- Arginine and proline metabolism: 20, 15
- Lipopolysaccharide biosynthesis: 18, 10
- Glycolysis / Gluconeogenesis: 18, 20
- Fatty acid elongation: 18, 19
- Phenylalanine, tyrosine and tryptophan biosynthesis: 17, 21
- Glyoxylate and dicarboxylate metabolism: 16, 24
- Alanine, aspartate and glutamate metabolism: 14, 23
- Folate biosynthesis: 14, 12
- Valine, leucine and isoleucine degradation: 14, 29
- Citrate cycle (TCA cycle): 12, 14
- Terpenoid backbone biosynthesis: 12, 7
- Pentose phosphate pathway: 12, 19
- Pentose and glucuronate interconversions: 11, 13
- Histidine metabolism: 11, 12
- Nicotinate and nicotinamide metabolism: 11, 11
- Pantothenate and CoA biosynthesis: 11, 10
- Amino sugar and nucleotide sugar metabolism: 10, 14
- Cysteine and methionine metabolism: 10, 14
- Starch and sucrose metabolism: 10, 9
- Lysine biosynthesis: 10, 10
- Ubiquinone and other terpenoid-quinone biosynthesis: 10, 8
- Valine, leucine and isoleucine biosynthesis: 9, 6
- Pyruvate metabolism: 9, 13
- Galactose metabolism: 9, 11
- Vitamin B6 metabolism: 9, 6
- Fructose and mannose metabolism: 8, 12
- Thiamine metabolism: 8, 8
- Streptomycin biosynthesis: 7, 13
- Propanoate metabolism: 7, 11
- Nitrogen metabolism: 7, 14
- Riboflavin metabolism: 7, 7
- Benzoate degradation: 6, 7
- Phenylalanine metabolism: 6, 10
- Glycerophospholipid metabolism: 6, 6
- Methane metabolism: 6, 8
- Peptidoglycan biosynthesis: 6, 5
- Tyrosine metabolism: 6, 4
- Glutathione metabolism: 6, 10
- Fatty Acid Degradation: 5, 21
- Ascorbate and aldarate metabolism: 5, 4
- Inositol phosphate metabolism: 5, 5
- Carbon fixation in photosynthetic organisms: 4, 8
- Butanoate metabolism: 4, 11
- One carbon pool by folate: 4, 3
- Lysine degradation: 3, 7
- Glycerolipid metabolism: 3, 6
- Carotenoid biosynthesis: 3, 2
- D-Glutamine and D-glutamate metabolism: 3, 3
- beta-Alanine metabolism: 3, 4
- D-Alanine metabolism: 3, 3
- Biotin metabolism: 3, 3
- Taurine and hypotaurine metabolism: 2, 3
- superpathway of chorismate metabolism: 2, 2
- Synthesis and degradation of ketone bodies: 2, 5
- Sulfur metabolism: 2, 2
- long-chain fatty acid activation: 2, 3
- glycerol-3-phosphate to cytochrome bo oxidase electron transfer: 2, 1
- Lipid A-core biosynthesis (E. coli K-12): 2, 2
- glycine betaine biosynthesis IV (from glycine): 2, 0
- Naphthalene degradation: 1, 5
- arsenic detoxification (mammals): 1, 1
- pentose phosphate pathway (oxidative branch) I: 1, 1
- superoxide radicals degradation: 1, 1
- Aminobenzoate degradation: 1, 3
- Selenocompound metabolism: 1, 2
- Biosynthesis of siderophore group nonribosomal peptides: 1, 3
- pyruvate fermentation to hexanol (engineered): 1, 6
- superpathway of phospholipid biosynthesis I (bacteria): 1, 2
- ATP biosynthesis: 1, 9
- sedoheptulose bisphosphate bypass: 1, 1
- Cyanoamino acid metabolism: 1, 3
- superpathway of purine nucleotides de novo biosynthesis II: 1, 1
- L-lysine biosynthesis I: 1, 1
- superpathway of histidine, purine, and pyrimidine biosynthesis: 1, 1
- aerobic respiration I (cytochrome c): 1, 4
- enterobacterial common antigen biosynthesis: 1, 1
- rubber biosynthesis: 1, 1
- Carbon fixation pathways in prokaryotes: 1, 4
- (aminomethyl)phosphonate degradation: 1, 1
- aminopropanol phosphate biosynthesis II: 1, 0
- Tropane, piperidine and pyridine alkaloid biosynthesis: 1, 0
- superpathway of (Kdo)2-lipid A biosynthesis: 1, 0

Biomass reaction GramNegativeBiomass auto biomass: 35.5403 H2O + 40.1102 ATP + 0.00309647 NAD + 0.00309647 NADP + 0.00309647 CoA + 0.00309647 FAD + 0.00309647 Pyridoxal phosphate + 0.00309647 S-Adenosyl-L-methionine + 0.219088 L-Glutamate + 0.00309647 Heme + 0.00309647 Mn2+ + 0.50987 Glycine + 0.00309647 Zn2+ + 0.427934 L-Alanine + 0.135407 GTP + 0.285438 L-Lysine + 0.200831 L-Aspartate + 0.00309647 GSH + 0.00309647 Sulfate + 0.246697 L-Arginine + 0.0841036 CTP + 0.219088 L-Glutamine + 0.179456 L-Serine + 0.00309647 TPP + 0.00309647 Cu2+ + 0.127801 L-Methionine + 0.0908319 UTP + 0.00309647 Ca2+ + 0.0472019 L-Tryptophan + 0.154519 L-Phenylalanine + 0.120677 L-Tyrosine + 0.0761465 L-Cysteine + 0.00309647 Tetrahydrofolate + 0.00309647 Cl- + 0.375389 L-Leucine + 0.00996301 dATP + 0.00309647 Putrescine + 0.0792636 L-Histidine + 0.184355 L-Proline + 0.200831 L-Asparagine + 0.00309647 Co2+ + 0.352233 L-Valine + 0.211073 L-Threonine + 0.00309647 Calomide + 0.00309647 10-Formyltetrahydrofolate + 0.00309647 K+ + 0.00309647 Riboflavin + 0.0220721 dGTP + 0.00309647 Mg + 0.00309647 Spermidine + 0.241799 L-Isoleucine + 0.00309647 5-Methyltetrahydrofolate + 0.0220721 dCTP + 0.00996301 TTP + 0.00309647 Siroheme + 0.0250106 Bactoprenyl diphosphate + 0.00309647 Fe2+ + 0.00309647 fe3 + 0.00309647 ACP + 0.00309647 2-Demethylmenaquinone 8 + 0.0250106 core oligosaccharide lipid A + 0.00309647 Menaquinone 8 + 0.010648 phosphatidylethanolamine dioctadecanoyl + 0.010648 Phosphatidylglycerol dioctadecanoyl + 0.00309647 Ubiquinone-8 + 0.0250106 Peptidoglycan polymer (n subunits) + 0.010648 Diisoheptadecanoylphosphatidylethanolamine + 0.010648 Dianteisoheptadecanoylphosphatidylethanolamine + 0.010648 Diisoheptadecanoylphosphatidylglycerol + 0.010648 Dianteisoheptadecanoylphosphatidylglycerol + 0.010648 Stearoylcardiolipin (B. subtilis) + 0.010648 Isoheptadecanoylcardiolipin (B. subtilis) + 0.010648 Anteisoheptadecanoylcardiolipin (B. subtilis) + Protein biosynthesis + DNA replication + RNA transcription => 40 ADP + 39.9969 Phosphate + 0.484588 PPi + 40 H+ + 0.00309647 Dimethylbenzimidazole + 0.00309647 Cobinamide + Biomass + 0.00309647 apo-ACP + 0.0250106 Peptidoglycan polymer (n-1 subunits)